Cardiolipin Biosynthesis CL(i-14:0/a-17:0/i-12:0/i-15:0)[rac] (SMP0368724)

Organism: Homo sapiens
Category: Metabolite Pathway / Metabolic

Summary:
Cardiolipin (CL) is an important component of the inner mitochondrial membrane where it constitutes about 20% of the total lipid composition. It is essential for the optimal function of numerous enzymes that are involved in mitochondrial energy metabolism (Wikipedia). Cardiolipin biosynthesis occurs mainly in the mitochondria, but there also exists an alternative synthesis route for CDP-diacylglycerol that takes place in the endoplasmic reticulum. This second route may supplement this pathway. All membrane-localized enzymes are coloured dark green in the image. First, dihydroxyacetone phosphate (or glycerone phosphate) from glycolysis is used by the cytosolic enzyme glycerol-3-phosphate dehydrogenase [NAD(+)] to synthesize sn-glycerol 3-phosphate. Second, the mitochondrial outer membrane enzyme glycerol-3-phosphate acyltransferase esterifies an acyl-group to the sn-1 position of sn-glycerol 3-phosphate to form 1-acyl-sn-glycerol 3-phosphate (lysophosphatidic acid or LPA). Third, the enzyme 1-acyl-sn-glycerol-3-phosphate acyltransferase converts LPA into phosphatidic acid (PA or 1,2-diacyl-sn-glycerol 3-phosphate) by esterifying an acyl-group to the sn-2 position of the glycerol backbone. PA is then transferred to the inner mitochondrial membrane to continue cardiolipin synthesis. Fourth, magnesium-dependent phosphatidate cytidylyltransferase catalyzes the conversion of PA into CDP-diacylglycerol. Fifth, CDP-diacylglycerol--glycerol-3-phosphate 3-phosphatidyltransferase synthesizes phosphatidylglycerophosphate (PGP). Sixth, phosphatidylglycerophosphatase and protein-tyrosine phosphatase dephosphorylates PGP to form phosphatidylglycerol (PG). Last, cardiolipin synthase catalyzes the synthesis of cardiolipin by transferring a phosphatidyl group from a second CDP-diacylglycerol to PG. It requires a divalent metal cation cofactor.

Reactions among these elements:
1. Dihydroxyacetone phosphate + NADH => Glycerol 3-phosphate + NAD; catalyst: Glycerol-3-phosphate dehydrogenase [NAD(+)], cytoplasmic (GPD1)
2. Isotetradecanoyl-CoA + Glycerol 3-phosphate => Coenzyme A + LysoPA(i-14:0/0:0); catalyst: Glycerol-3-phosphate acyltransferase (GPAM)
3. LysoPA(i-14:0/0:0) + Anteisoheptadecanoyl-CoA => PA(i-14:0/a-17:0) + Coenzyme A; catalyst: 1-Acyl-sn-glycerol-3-phosphate acyltransferase epsilon (AGPAT5)
4. Cytidine triphosphate + PA(i-14:0/a-17:0) => Pyrophosphate + CDP-DG(i-14:0/a-17:0); catalyst: Phosphatidate cytidylyltransferase 2 (CDS2)
5. CDP-DG(i-14:0/a-17:0) + Glycerol 3-phosphate => PGP(i-14:0/a-17:0) + Cytidine monophosphate; catalyst: CDP-diacylglycerol--glycerol-3-phosphate 3-phosphatidyltransferase, mitochondrial (PGS1)

Proteins:
Glycerol-3-phosphate dehydrogenase [NAD(+)], cytoplasmic (GPD1, P21695); 1-Acyl-sn-glycerol-3-phosphate acyltransferase epsilon (AGPAT5, Q9NUQ2); Phosphatidate cytidylyltransferase 2 (CDS2, O95674); CDP-diacylglycerol--glycerol-3-phosphate 3-phosphatidyltransferase, mitochondrial (PGS1, Q32NB8); Phosphatidylglycerophosphatase and protein-tyrosine phosphatase 1 (PTPMT1, Q8WUK0); Cardiolipin synthase (CRLS1, Q9UJA2); Glycerol-3-phosphate acyltransferase

Genes in the diagram:
GPAM

Metabolites:
Anteisoheptadecanoyl-CoA; CDP-DG(i-12:0/i-15:0); CDP-DG(i-14:0/a-17:0); Coenzyme A; Cytidine monophosphate; Cytidine triphosphate; Dihydroxyacetone phosphate; Glycerol 3-phosphate; Hydrogen Ion; Isotetradecanoyl-CoA; LysoPA(i-14:0/0:0); NAD; NADH; PA(i-14:0/a-17:0); PG(16:0/16:0); PGP(i-14:0/a-17:0); Phosphate; Pyrophosphate; Water

References:
PMID 16678169, PMID 21173190, PMID 22409430, PMID 16460752, PMID 24549054, PMID 7772607, PMID 14702039, PMID 17974005